SRR9220105.asm1 (Gibbons-Lab/2021_microbiome_course_data): Redox Metabolism
Organism: an organism or community that the file does not name
5 reactions and 9 genes.
The model file names no subsystems; reactions are grouped by the subsystem or pathway that their identifiers have in BiGG, VMH, KEGG or MetaCyc, so a group may be only a fragment of its pathway.

1. Aldehyde dehydrogenase  formaldehyde  NAD (ALDD1), EC 1.2.1.46
   Formaldehyde + H2O + NAD+ → Formate + 2 H+ + NADH  (cytosol)
   Genes: k141_11_132 or k141_77_163 or k141_81_58

2. CYTBD2
   2 H+ [cytosol] + Menaquinol 8 [cytosol] + 0.5 O2 [cytosol] → H2O [cytosol] + 2 H+ [extracellular space] + Menaquinone 8 [cytosol]
   Genes: k141_401_247 and k141_401_337 and k141_441_30

3. Formyl coa hydrolase (FCOAH2), EC 3.1.2.10
   Formyl-CoA(4-) + H2O → CoA + Formate + H+  (cytosol)
   Genes: k141_77_45

4. CMCBTFL
   Carboxymycobactin T (R=8 carbon, final carbon is carboxyl group) [cytosol] + Iron (Fe3+) [extracellular space] → Iron(III) chelated carboxymycobactin T (R=8 carbon, final carbon is carboxyl group) [cytosol]
   Genes: k141_107_5 and k141_107_6

5. CMCBTFU
   Iron(III) chelated carboxymycobactin T (R=8 carbon, final carbon is carboxyl group) → Carboxymycobactin T (R=8 carbon, final carbon is carboxyl group) + Iron (Fe3+) + H+  (cytosol)
   Genes: k141_107_5 and k141_107_6